Butanoate metabolism in Desulfotomaculum guttoideum DSM 4024
Subsystem of EMBL GEMs Desulfotomaculum guttoideum DSM 4024, a genome-scale metabolic model of Desulfotomaculum guttoideum DSM 4024. It holds 5 reactions and 4 genes.
The model file names no subsystems; reactions are grouped by the subsystem or pathway that their identifiers have in BiGG, VMH, KEGG or MetaCyc, so a group may be only a fragment of its pathway.

reaction | equation | compartment | EC | gene rule | PMID
4-hydroxybutanoyl-CoA dehydratase | 4-Hydroxybutanoyl-CoA => H2O + Vinylacetyl-CoA | cytosol | - | WP_092244230.1 | -
R R  butanediol dehydrogenase | Nicotinamide adenine dinucleotide + R R 2 3 Butanediol <=> H+ + Nicotinamide adenine dinucleotide - reduced + R Acetoin | cytosol | 1.1.1.4 | WP_092247809.1 | -
Butyrate kinase | ATP + Butyrate (n-C4:0) => ADP + Butanoyl phosphate | cytosol | 2.7.2.7 | - | -
Phosphate butyryltransferase | Butanoyl-CoA + Phosphate <=> Coenzyme A + Butanoyl phosphate | cytosol | 2.3.1.19 | WP_092246014.1 | -
HCO3 equilibration reaction | CO2 + H2O <=> H+ + Bicarbonate | cytosol | 4.2.1.1 | WP_092247576.1 (can also be spontaneous) | -

Genes: WP_092244230.1, WP_092247809.1, WP_092247576.1, WP_092246014.1